Homologous recombination - Streptococcus agalactiae ILRI005
KEGG pathway sagi03440
Organism: Streptococcus agalactiae ILRI005 (Prokaryotes > Bacteria > Bacilli > Streptococcus)
Projected from a reference pathway through KEGG orthologs, so not all of it need apply to this organism.
Class: Genetic Information Processing > Replication and repair

Homologous recombination (HR) is essential for the accurate repair of DNA double-strand breaks (DSBs), potentially lethal lesions. HR takes place in the late S-G2 phase of the cell cycle and involves the generation of a single-stranded region of DNA, followed by strand invasion, formation of a Holliday junction, DNA synthesis using the intact strand as a template, branch migration and resolution. It is investigated that RecA/Rad51 family proteins play a central role. The breast cancer susceptibility protein Brca2 and the RecQ helicase BLM (Bloom syndrome mutated) are tumor suppressors that maintain genome integrity, at least in part, through HR.

Genes
* MSA_13330: Single-stranded-DNA-specific exonuclease RecJ [K07462; EC 3.1.-.-]
* MSA_18360: Single-stranded DNA-binding protein [K03111]
* MSA_2500: FIG107367: tRNA-binding protein [K03111]
* MSA_7410: Single-stranded DNA-binding protein [K03111]
* MSA_22340: DNA recombination and repair protein RecF [K03629]
* MSA_540: DNA recombination and repair protein RecO [K03584]
* MSA_9100: Recombination protein RecR [K06187]
* MSA_21490: RecA protein [K03553]
* MSA_4610: DNA polymerase I [K02335; EC 2.7.7.7]
* MSA_21520: Holliday junction DNA helicase RuvA [K03550]
* MSA_890: Holliday junction DNA helicase RuvB [K03551; EC 5.6.2.4]
* MSA_18070: ATP-dependent DNA helicase RecG [K03655; EC 5.6.2.4]
* MSA_6600: ATP-dependent DNA helicase recG [K03655; EC 5.6.2.4]
* MSA_18470: RecD-like DNA helicase YrrC [K03581; EC 3.1.11.5]
* MSA_10630: DNA polymerase III alpha subunit [K02337; EC 2.7.7.7]
* MSA_19960: DNA polymerase III polC-type [K03763; EC 2.7.7.7]
* MSA_20: DNA polymerase III beta subunit [K02338; EC 2.7.7.7]
* MSA_9720: DNA polymerase III subunits gamma and tau [K02343; EC 2.7.7.7]
* MSA_9320: DNA polymerase III delta subunit [K02340; EC 2.7.7.7]
* MSA_17030: DNA polymerase III delta prime subunit [K02341; EC 2.7.7.7]
* MSA_18820: DNA polymerase III epsilon subunit [K02342; EC 2.7.7.7]
* MSA_3830: Helicase PriA essential for oriC/DnaA-independent DNA replication [K04066; EC 5.6.2.4]
